1080 (emmaatlls/git_repository_emma): Galactose metabolism
Organism: an organism or community that the file does not name
3 reactions and 2 genes.
The model file names no subsystems; reactions are grouped by the subsystem or pathway that their identifiers have in BiGG, VMH, KEGG or MetaCyc, so a group may be only a fragment of its pathway.

- D-Galactose 6-phosphate <-> D-Tagatose 6-phosphate in the cytosol. Galactose-6-phosphate isomerase, no gene assigned.
- ITP + D-Tagatose 6-phosphate -> H+ + IDP + D-Tagatose 1,6-biphosphate in the cytosol. IT6PT, no gene assigned.
- Beta D-Galactose -> D-Galactose in the cytosol. Aldose 1-epimerase (galactose) (EC 5.1.3.3), encoded by NOCFIE_01875 or NOCFIE_02392.

Genes: NOCFIE_01875, NOCFIE_02392